Lysine biosynthesis - Campylobacter fetus subsp. fetus 04/554
KEGG pathway cft00300
Organism: Campylobacter fetus subsp. fetus 04/554 (Prokaryotes > Bacteria > Campylobacterota > Campylobacter)
The steps and any description are KEGG's general ones. This genome's genes are matched to them by orthology.
Class: Metabolism > Amino acid metabolism

Lysine biosynthesis, succinyl-DAP pathway, aspartate => lysine (module M00016, complete in this genome):
1. L-Aspartate => 4-Phospho-L-aspartate. ATP + L-Aspartate <=> ADP + 4-Phospho-L-aspartate (R00480, EC 2.7.2.4). Catalysed by aspartate kinase: lysC (CFF04554_1143).
2. 4-Phospho-L-aspartate => L-Aspartate 4-semialdehyde. L-Aspartate 4-semialdehyde + Orthophosphate + NADP+ <=> 4-Phospho-L-aspartate + NADPH + H+ (R02291, EC 1.2.1.11). Catalysed by aspartate-semialdehyde dehydrogenase: asd (CFF04554_1474).
3. L-Aspartate 4-semialdehyde => (2S,4S)-4-Hydroxy-2,3,4,5-tetrahydrodipicolinate. L-Aspartate 4-semialdehyde + Pyruvate <=> (2S,4S)-4-Hydroxy-2,3,4,5-tetrahydrodipicolinate + H2O (R10147, EC 4.3.3.7). Catalysed by 4-hydroxy-tetrahydrodipicolinate synthase: dapA (CFF04554_0791).
4. (2S,4S)-4-Hydroxy-2,3,4,5-tetrahydrodipicolinate => 2,3,4,5-Tetrahydrodipicolinate. 2,3,4,5-Tetrahydrodipicolinate + NAD+ + H2O <=> (2S,4S)-4-Hydroxy-2,3,4,5-tetrahydrodipicolinate + NADH + H+ (R04198, EC 1.17.1.8). Catalysed by 4-hydroxy-tetrahydrodipicolinate reductase: dapB (CFF04554_0296). Alternatively: 2,3,4,5-Tetrahydrodipicolinate + NADP+ + H2O <=> (2S,4S)-4-Hydroxy-2,3,4,5-tetrahydrodipicolinate + NADPH + H+ (R04199, EC 1.17.1.8). Catalysed by 4-hydroxy-tetrahydrodipicolinate reductase: dapB.
5. 2,3,4,5-Tetrahydrodipicolinate => N-Succinyl-2-L-amino-6-oxoheptanedioate. Succinyl-CoA + 2,3,4,5-Tetrahydrodipicolinate + H2O <=> CoA + N-Succinyl-2-L-amino-6-oxoheptanedioate (R04365, EC 2.3.1.117). Catalysed by 2,3,4,5-tetrahydropyridine-2,6-dicarboxylate N-succinyltransferase: dapD (CFF04554_0411).
6. N-Succinyl-2-L-amino-6-oxoheptanedioate <=> N-Succinyl-LL-2,6-diaminoheptanedioate. N-Succinyl-LL-2,6-diaminoheptanedioate + 2-Oxoglutarate <=> N-Succinyl-2-L-amino-6-oxoheptanedioate + L-Glutamate (R04475, EC 2.6.1.17). Catalysed by acetylornithine/N-succinyldiaminopimelate aminotransferase: argD (CFF04554_0926).
7. N-Succinyl-LL-2,6-diaminoheptanedioate => LL-2,6-Diaminoheptanedioate. N-Succinyl-LL-2,6-diaminoheptanedioate + H2O <=> Succinate + LL-2,6-Diaminoheptanedioate (R02734, EC 3.5.1.18). Catalysed by succinyl-diaminopimelate desuccinylase: dapE (CFF04554_0620).
8. LL-2,6-Diaminoheptanedioate <=> meso-2,6-Diaminoheptanedioate (R02735, EC 5.1.1.7). Catalysed by diaminopimelate epimerase: dapF (CFF04554_1766).
9. meso-2,6-Diaminoheptanedioate => L-Lysine. meso-2,6-Diaminoheptanedioate <=> L-Lysine + CO2 (R00451, EC 4.1.1.20). Catalysed by diaminopimelate decarboxylase: lysA (CFF04554_0271).

Further reactions:
meso-2,6-Diaminoheptanedioate => UDP-N-acetylmuramoyl-L-alanyl-gamma-D-glutamyl-meso-2,6-diaminopimelate. ATP + UDP-N-acetylmuramoyl-L-alanyl-D-glutamate + meso-2,6-Diaminoheptanedioate <=> ADP + Orthophosphate + UDP-N-acetylmuramoyl-L-alanyl-gamma-D-glutamyl-meso-2,6-diaminopimelate (R02788, EC 6.3.2.13). Catalysed by UDP-N-acetylmuramoyl-L-alanyl-D-glutamate--2,6-diaminopimelate ligase: murE (CFF04554_0063).
UDP-N-acetylmuramoyl-L-alanyl-gamma-D-glutamyl-meso-2,6-diaminopimelate => UDP-N-acetylmuramoyl-L-alanyl-D-glutamyl-6-carboxy-L-lysyl-D-alanyl-D-alanine. ATP + UDP-N-acetylmuramoyl-L-alanyl-gamma-D-glutamyl-meso-2,6-diaminopimelate + D-Alanyl-D-alanine <=> ADP + Orthophosphate + UDP-N-acetylmuramoyl-L-alanyl-D-glutamyl-6-carboxy-L-lysyl-D-alanyl-D-alanine (R04617, EC 6.3.2.10). Catalysed by UDP-N-acetylmuramoyl-tripeptide--D-alanyl-D-alanine ligase: murF (CFF04554_0817).
L-Homoserine <=> L-Aspartate 4-semialdehyde. L-Homoserine + NAD+ <=> L-Aspartate 4-semialdehyde + NADH + H+ (R01773, EC 1.1.1.3). Catalysed by homoserine dehydrogenase: CFF04554_0291.
L-Homoserine <=> L-Aspartate 4-semialdehyde. L-Homoserine + NADP+ <=> L-Aspartate 4-semialdehyde + NADPH + H+ (R01775, EC 1.1.1.3). Catalysed by homoserine dehydrogenase: CFF04554_0291.

Modules complete in this genome:
Lysine biosynthesis, succinyl-DAP pathway, aspartate => lysine (M00016)
